One subsystem of KBase model GCF_001955715.1, a genome-scale metabolic model of Rhodoferax saidenbachensis: 11 reactions and 10 genes.
The model file names no subsystems; reactions are grouped by the subsystem or pathway that their identifiers have in BiGG, VMH, KEGG or MetaCyc, so a group may be only a fragment of its pathway.

reaction | equation | compartment | EC | gene rule | PMID
CoA:apo-[acyl-carrier-protein] pantetheinephosphotransferase | CoA + apo-ACP <=> Adenosine 3-5-bisphosphate + ACP | cytosol | 2.7.8.-, 2.7.8.7 | RS694_RS14535 | -
ATP:pantothenate 4'-phosphotransferase | ATP + PAN <=> ADP + H+ + 4-phosphopantothenate | cytosol | 2.7.1.33 | RS694_RS18250 | -
(R)-4'-Phosphopantothenate:L-cysteine ligase | CTP + L-Cysteine + 4-phosphopantothenate => PPi + CMP + 2 H+ + (R)-4'-Phosphopantothenoyl-L-cysteine | cytosol | 6.3.2.5 | RS694_RS13555 | -
N-[(R)-4'-Phosphopantothenoyl]-L-cysteine carboxy-lyase | H+ + (R)-4'-Phosphopantothenoyl-L-cysteine => CO2 + Phosphopantetheine | cytosol | 4.1.1.36 | RS694_RS13555 | -
ATP:pantetheine-4'-phosphate adenylyltransferase | ATP + Phosphopantetheine <=> PPi + Dephospho-CoA | cytosol | 2.7.7.3 | RS694_RS04265 | -
ATP:dephospho-CoA 3'-phosphotransferase | ATP + Dephospho-CoA => ADP + CoA + H+ | cytosol | 2.7.1.24 | RS694_RS16050 | -
(R)-4'-Phosphopantothenate:L-cysteine ligase | ATP + L-Cysteine + 4-phosphopantothenate => PPi + AMP + 2 H+ + (R)-4'-Phosphopantothenoyl-L-cysteine | cytosol | 6.3.2.5, 6.3.2.51 | RS694_RS13555 | -
(R)-Pantoate:NADP+ 2-oxidoreductase | NADP + Pantoate <=> NADPH + H+ + 2-Dehydropantoate | cytosol | 1.1.1.169 | RS694_RS07575 or (RS694_RS06240 and RS694_RS09495) | -
5,10-Methylenetetrahydrofolate:3-methyl-2-oxobutanoate hydroxymethyltransferase | H2O + 3-Methyl-2-oxobutanoate + 5-10-Methylenetetrahydrofolate <=> Tetrahydrofolate + 2-Dehydropantoate | cytosol | 2.1.2.11 | RS694_RS15710 | -
2,3-Dihydroxy-3-methylbutanoate:NADP+ oxidoreductase (isomerizing) | NADPH + H+ + ALCTT <=> NADP + 2,3-Dihydroxy-isovalerate | cytosol | 1.1.1.86 | RS694_RS07575 | -
2,3-Dihydroxy-3-methylbutanoate hydro-lyase | 2,3-Dihydroxy-isovalerate => H2O + 3-Methyl-2-oxobutanoate | cytosol | 4.2.1.9 | RS694_RS07750 | -

Subsystem: Pantothenate and CoA biosynthesis